One subsystem of AGORA2 Escherichia coli KTE16, a genome-scale metabolic model of Escherichia coli KTE16, version 2.01: 30 reactions and 42 genes.

- L-homoserine + Succinyl-CoA => CoA + O-Succinyl-L-homoserine in the cytosol. homoserine O-succinyltransferase (EC 2.3.1.46), encoded by 1169335.3.162.peg.
- L-cysteine + O-Succinyl-L-homoserine <=> L-cystathionine + H+ + Succinate in the cytosol. O-succinylhomoserine lyase reversible (EC 4.2.99.9), encoded by WCY_RS23680 or WP_000197201.1.
- L-cystathionine + H2O => L-homocysteine + Ammonium + Pyruvate in the cytosol. cystathionine b-lyase (EC 4.4.1.8), encoded by 1169335.3.4141_18.peg.
- S-Adenosyl-L-homocysteine + H2O <=> Adenosine + L-homocysteine in the cytosol. Adenosylhomocysteinase (EC 3.3.1.1), encoded by WCY_RS00140 or WP_000997102.1.
- L-homocysteine + L-serine => L-cystathionine + H2O in the cytosol. Cystathionine Beta-Synthase (EC 4.2.1.22), encoded by 1169335.3.3267_5.peg or 1169335.3.3273_5.peg.
- 5-Methyltetrahydrofolate + L-homocysteine => H+ + L-methionine + 5,6,7,8-Tetrahydrofolate in the cytosol. Methionine Synthase (EC 2.1.1.13), encoded by 1169335.3.169.peg.
- ATP + H2O + L-methionine => S-Adenosyl-L-methionine + phosphate + Diphosphate in the cytosol. Methionine Adenosyltransferase (EC 2.5.1.6), encoded by WCY_RS05460.
- 5 Methyltetrahydropteroyltri L glutamate + S-Adenosyl-L-homocysteine + H+ <=> S-Adenosyl-L-methionine + Tetrahydropteroyltri L glutamate in the cytosol. Methyltransferase (EC 2.1.1.-), encoded by WCY_RS00205.
- S-Adenosyl-L-methionine + (S)-Coclaurine <=> S-Adenosyl-L-homocysteine + H+ + (S)-N-Methylcoclaurine in the cytosol. S-adenosyl-L-methionine:(S)-coclaurine-N-methyltransferase, encoded by WP_001286543.1 or WCY_RS13200.
- S-Adenosyl-L-homocysteine + H2O <=> Adenine + S-Ribosyl-L-homocysteine in the cytosol. S-adenosylhomocysteine nucleosidase reversible (EC 3.2.2.9), encoded by WCY_RS20260 and WCY_RS20260.
- S-Ribosyl-L-homocysteine => 4,5-dihydroxy-2,3-pentanedione + L-homocysteine in the cytosol. S-ribosylhomocysteine cleavage enzyme (EC 4.4.1.21), encoded by WCY_RS06765 or WP_001130208.1.
- 5 Methyltetrahydropteroyltri L glutamate + L-homocysteine => L-methionine + Tetrahydropteroyltri L glutamate in the cytosol. 5 methyltetrahydropteroyltriglutamate homocysteine S methyltransferase (EC 2.1.1.14), encoded by 1169335.3.5047_18.peg.
- H2O + L-methionine => 2-Oxobutanoate + Methanethiol + Ammonium in the cytosol. methionine g lyase (EC 4.4.1.11), encoded by WCY_RS11180.
- H2O + O-Succinyl-L-homoserine <=> 2-Oxobutanoate + H+ + Ammonium + Succinate in the cytosol. O-succinylhomoserine lyase (elimination), reversible (EC 4.2.99.9), encoded by WCY_RS23680 or WP_000197201.1.
- L-methionine <=> 2-Aminobut-2-enoate + Methanethiol in the cytosol. L-methionine methanethiol-lyase, encoded by WCY_RS11180.
- L-Methionine Sulfoxide + Reduced thioredoxin <=> H2O + L-methionine + Oxidized thioredoxin in the cytosol. L-methionine-S-oxide reductase, reversible (EC 1.8.4.13, 1.8.4.14), encoded by WCY_RS22125.
- O-Acetyl-L-serine + Reduced thioredoxin + thiosulfate(2-) <=> Acetate + L-cysteine + H+ + Sulfite + Oxidized thioredoxin in the cytosol. cysteine synthase (Thiosulfate) (EC 2.5.1.47), encoded by WCY_RS08450.
- L-cysteine + H2O => Hydrogen sulfide + Ammonium + Pyruvate in the cytosol. Cysteine Desulfhydrase (EC 4.4.1.1), encoded by WP_001314161.1 or WCY_RS04565.
- O-Acetyl-L-serine + Hydrogen sulfide => Acetate + L-cysteine + H+ in the cytosol. cysteine synthase (EC 2.5.1.47), encoded by 1169335.3.3267_5.peg or 1169335.3.3273_5.peg.
- 2-Oxoglutarate + L-cysteine <=> L-glutamate + 3-mercaptopyruvate in the cytosol. Cysteine Transaminase (EC 2.6.1.1, 2.6.1.3), encoded by WP_000612049.1.
- 2-keto-4-methylthiobutyrate + L-glutamate => 2-Oxoglutarate + L-methionine in the cytosol. 2-keto-4-methylthiobutyrate transamination (EC 2.6.1.5, 2.6.1.57), encoded by WCY_RS17860.
- 3-mercaptopyruvate + Sulfite => Pyruvate + thiosulfate(2-) in the cytosol. 3-Mercaptopyruvate:Cyanide Sulfurtransferase (EC 2.8.1.2), encoded by WCY_RS16855 or WP_000951218.1.
- 3-Sulfolactate <=> H+ + Pyruvate + Sulfite in the cytosol. 3-sulfolactate bisulfite-lyase, encoded by WP_001237802.1 or WCY_RS12710.
- 3-Mercaptolactate + NAD+ <=> H+ + 3-mercaptopyruvate + NADH in the cytosol. 3-Mercaptolactate:NAD+ Oxidoreductase (EC 1.1.1.27), encoded by WCY_RS01305.
- hydrogen cyanide + 3-mercaptopyruvate => H+ + Pyruvate + thiocyanate in the cytosol. 3-Mercaptopyruvate Sulfurtransferase (EC 2.8.1.2), encoded by WCY_RS16855 or WP_000951218.1.
- O-Acetyl-L-homoserine + L-cysteine => Acetate + L-cystathionine + H+ in the cytosol. O-Acetyl-L-homoserine succinate-lyase (adding cysteine) (EC 2.5.1.48), encoded by 1169335.3.88.peg.
- 3 S-Adenosyl-L-methionine <=> 3 5-Methylthioadenosine + 4 H+ + Nicotianamine in the cytosol. S-adenosyl-L-methionine:S-adenosyl-L-methionine 3-amino-3-carboxypropyltransferase, encoded by WCY_RS08450.
- Phosphoadenosine phosphosulfate + Reduced thioredoxin => 2 H+ + adenosine 3,5-bismonophosphate(4-) + Sulfite + Oxidized thioredoxin in the cytosol. RE3009C, encoded by (unknown gene and WCY_RS06420) or (WP_000526507.1 or WP_000534662.1 or WP_000213028.1).
- Acetyl-CoA + L-serine => O-Acetyl-L-serine + CoA in the cytosol. Serine acetyltransferase (EC 2.3.1.30), encoded by 1169335.3.1072_4.peg or 1169335.3.1632_1.peg or 1169335.3.4829_1.peg.
- L-serine => Ammonium + Pyruvate in the cytosol. L-Serine Ammonia-Lyase Ec:4.3.1.17, encoded by WP_000624295.1 or WP_000622122.1 or ((WCY_RS06225 or WCY_RS11955 or WCY_RS04000) and (WCY_RS06225 or WCY_RS11955 or WCY_RS04000)).

Genes: WCY_RS00205, WCY_RS00140, WP_000997102.1, WCY_RS20260, WP_001286543.1, WCY_RS13200, WCY_RS08450, WP_001314161.1, WCY_RS04565, 1169335.3.3267_5.peg, 1169335.3.3273_5.peg, WP_000612049.1, 1169335.3.4141_18.peg, WCY_RS16855, WP_000951218.1, 1169335.3.162.peg, WCY_RS01305, WCY_RS05460, 1169335.3.88.peg, WCY_RS11180, 1169335.3.169.peg, WCY_RS22125, 1169335.3.5047_18.peg, WCY_RS06420, WP_000526507.1, WP_000534662.1, WP_000213028.1, WCY_RS06765, WP_001130208.1, 1169335.3.1072_4.peg, 1169335.3.1632_1.peg, 1169335.3.4829_1.peg, WCY_RS23680, WP_000197201.1, WP_001237802.1, WCY_RS12710, WCY_RS17860, WP_000624295.1, WP_000622122.1, WCY_RS06225, WCY_RS11955, WCY_RS04000

Subsystem: Methionine and cysteine metabolism